Organism: Saccharomyces cerevisiae
Category: Metabolite Pathway / Metabolic

## Summary
The biosynthesis of cardiolipin (CL) begins in the endoplasmic reticulum. Glycerone phosphate interacts with an NADPH resulting in the release of NADP and glycerol 3-phosphate. Glycerol 3-phosphate reacts with glycerol-3-phosphate O-acyltransferase resulting in the release of 1-acyl-sn-glycerol 3-phosphate (lysophosphatidic acid or LysoPA). The resulting compound reacts with an acyl-CoA via lysophosphatidate acyltransferase, resulting in the release of a phosphatidic acid (PA or 1,2-diacyl-sn-glycerol 3-phosphate). Phosphatidic acid is transported to the mitochondrial outer membrane. Once in, it gets transported into the mitochondrial inner membrane. The phosphatidic acid reacts with cytidine triphosphate through a phosphatidate cytidyltransferase resulting in the release of a CDP-diacylglycerol (CDP-DG). The resulting compound reacts with a glycerol 3-phosphate through a CDP-diacylglycerol-glycerol-3-phosphate 3-phosphatidyltransferase resulting in the release of cytidine monophosphate and phosphatidylglycerophosphate (PGP). PGP reacts with phosphatidylglycerophosphatase GEP4 resulting in the release of phosphatidylglycerol (PG). PG reacts with a CDP-DG through a cardiolipin synthase resulting in the release of CL and cytidine monophosphate. Cardiolipin remodelling begins with the removal of an acyl chain to form 1-monolysocardiolipin (1-MLCL) via the lipase Cld1p. This is followed by the enzyme Taz1p transferring an acyl chain from a phospholipid (e.g. phosphatidylcholine) to reform cardiolipin.

## Steps
1. Hydrogen Ion + Glycerone phosphate + NADPH => NADP + Glycerol 3-phosphate
2. (2E)-Hexadecenoyl-CoA + Glycerol 3-phosphate => Coenzyme A + 1-palmitoylglycerol 3-phosphate; catalysed by Glycerol-3-phosphate O-acyltransferase (GPT2, SCT1)
3. Palmityl-CoA + 1-palmitoylglycerol 3-phosphate => Coenzyme A + PA(14:1(9Z)/16:1(11Z)); catalysed by oleoyl-CoA: lysophosphatidate acyltransferase (LOA1, ALE1, TGL4, SLC1, TGL5)
4. Transport: PA(14:1(9Z)/16:1(11Z)) [Mitochondrial Outer Membrane] => PA(14:1(9Z)/16:1(11Z)) [Inner Membrane]; transporter: Ups1/Mdm35p heterodimer (UPS1, MDM35)
5. Transport: PA(14:1(9Z)/16:1(11Z)) [Endoplasmic Reticulum] => PA(14:1(9Z)/16:1(11Z)) [Mitochondrial Outer Membrane]; transporter: ERMES COMPLEX (MMM1, MDM12, MDM10, MDM34)
6. Cytidine triphosphate + Hydrogen Ion + PA(14:1(9Z)/16:1(11Z)) => Pyrophosphate + CDP-DG(14:1(9Z)/16:1(11Z)); catalysed by Phosphatidate cytidylyltransferase (CDS1, TAM41); EC 2.7.7.41
7. CDP-DG(14:1(9Z)/16:1(11Z)) + Glycerol 3-phosphate => Cytidine monophosphate + Hydrogen Ion + PGP(14:1(9Z)/16:1(11Z)); catalysed by CDP-diacylglycerol--glycerol-3-phosphate 3-phosphatidyltransferase (PGS1); EC 2.7.8.5
8. Water + PGP(14:1(9Z)/16:1(11Z)) => PG(14:1(9Z)/16:1(11Z)) + Phosphate; catalysed by Phosphatidylglycerophosphatase GEP4, mitochondrial (GEP4); EC 3.1.3.27
9. PG(14:1(9Z)/16:1(11Z)) + CDP-DG(16:0/16:0) => Cytidine monophosphate + CL(14:1(9Z)/16:1(11Z)/20:1(11Z)/22:1(11Z)) + Hydrogen Ion; catalysed by Cardiolipin synthase (CMP-forming) (CRD1); EC 2.7.8.41
10. CL(14:1(9Z)/16:1(11Z)/20:1(11Z)/22:1(11Z)) => CL(14:1(9Z)/16:1(11Z)/20:1(11Z)/22:1(11Z)) (the change is not specified)
11. CL(14:1(9Z)/16:1(11Z)/20:1(11Z)/22:1(11Z)) => 1-MLCL(0:0/16:0/16:0/16:0); catalysed by lipase Cldp1 (CENPK1137D_3078)
12. 1-MLCL(0:0/16:0/16:0/16:0) => 2-MLCL(16:0/16:0/16:0/0:0)
13. 2-MLCL(16:0/16:0/16:0/0:0) => 2-MLCL(16:0/16:0/16:0/0:0) (the change is not specified)
14. 2-MLCL(16:0/16:0/16:0/0:0) => CL(14:1(9Z)/16:1(11Z)/20:1(11Z)/22:1(11Z)); catalysed by transacylase Taz1p (CENPK1137D_1833)

## Proteins
Glycerol-3-phosphate O-acyltransferase 2 (GPT2, P36148); Glycerol-3-phosphate O-acyltransferase 1 (SCT1, P32784); acyl-CoA:lyso-phospholipid acyltransferase (ALE1, Q08548); Probable 1-acyl-sn-glycerol-3-phosphate acyltransferase (SLC1, P33333); Lipase 4 (TGL4, P36165); Lysophosphatidic acid:oleoyl-CoA acyltransferase 1 (LOA1, Q06508); Lipase 5 (TGL5, Q12043); CDP-diacylglycerol--glycerol-3-phosphate 3-phosphatidyltransferase (PGS1, P25578); Phosphatidate cytidylyltransferase, mitochondrial (TAM41, P53230); Phosphatidylglycerophosphatase GEP4, mitochondrial (GEP4, P38812); Protein UPS1, mitochondrial (UPS1, Q05776); Mitochondrial distribution and morphology protein 34 (MDM34, P53083); Phosphatidate cytidylyltransferase (CDS1, P38221); Mitochondrial distribution and morphology protein 35 (MDM35, O60200); Maintenance of mitochondrial morphology protein 1 (MMM1, P41800); Mitochondrial distribution and morphology protein 10 (MDM10, P18409); Mitochondrial distribution and morphology protein 12 (MDM12, Q92328); Cardiolipin synthase (CMP-forming) (CRD1, Q07560); lipase Cldp1 (CENPK1137D_3078, N1P9W4); transacylase Taz1p (CENPK1137D_1833, N1NWI7)

## Metabolites
(2E)-Hexadecenoyl-CoA; 1-MLCL(0:0/16:0/16:0/16:0); 1-palmitoylglycerol 3-phosphate; 2-MLCL(16:0/16:0/16:0/0:0); CDP-DG(14:1(9Z)/16:1(11Z)); CDP-DG(16:0/16:0); CL(14:1(9Z)/16:1(11Z)/20:1(11Z)/22:1(11Z)); Coenzyme A; Cytidine monophosphate; Cytidine triphosphate; Glycerol 3-phosphate; Glycerone phosphate; Hydrogen Ion; NADP; NADPH; PA(14:1(9Z)/16:1(11Z)); PG(14:1(9Z)/16:1(11Z)); PGP(14:1(9Z)/16:1(11Z)); Palmityl-CoA; Phosphate; Pyrophosphate; Water

## References
PMID 8196651, PMID 7961476, PMID 15210723, PMID 7476212, PMID 8789261, PMID 9169874, PMID 11544256, PMID 8196765, PMID 24374639, PMID 7608137, PMID 1332308, PMID 8972579, PMID 8203164

Pathway: Cardiolipin Biosynthesis CL(14:1(9Z)/16:1(11Z)/20:1(11Z)/22:1(11Z)) (SMP0010314, PW011172)